Pathway: Arginine biosynthesis - Mycobacterium marinum E11
KEGG pathway mmae00220
Organism: Mycobacterium marinum E11 (Prokaryotes > Bacteria > Actinomycetota > Mycobacterium)
The steps and any description are KEGG's general ones. This genome's genes are matched to them by orthology.
Class: Metabolism > Amino acid metabolism

Ornithine-ammonia cycle (module M00978, complete in this genome)
1. Ammonia => L-Glutamine. ATP + L-Glutamate + Ammonia <=> ADP + Orthophosphate + L-Glutamine (R00253, EC 6.3.1.2). Catalysed by glutamine synthetase: glnA3 (MMARE11_26840), glnA1 (MMARE11_31910), glnA2 (MMARE11_31960), MMARE11_34650.
2. L-Glutamine => Carbamoyl phosphate. 2 ATP + L-Glutamine + HCO3- + H2O <=> 2 ADP + Orthophosphate + L-Glutamate + Carbamoyl phosphate (R00575, EC 6.3.5.5). Catalysed by carbamoyl-phosphate synthase large subunit: carB (MMARE11_21210); carbamoyl-phosphate synthase small subunit: carA (MMARE11_21200).
3. Carbamoyl phosphate => L-Citrulline. Carbamoyl phosphate + L-Ornithine <=> Orthophosphate + L-Citrulline (R01398, EC 2.1.3.3). Catalysed by ornithine carbamoyltransferase: argF (MMARE11_23890).
4. L-Citrulline => N-(L-Arginino)succinate. ATP + L-Citrulline + L-Aspartate <=> AMP + Diphosphate + N-(L-Arginino)succinate (R01954, EC 6.3.4.5). Catalysed by argininosuccinate synthase: argG (MMARE11_23910).
5. N-(L-Arginino)succinate => L-Arginine. N-(L-Arginino)succinate <=> Fumarate + L-Arginine (R01086, EC 4.3.2.1). Catalysed by argininosuccinate lyase: argH (MMARE11_23920).
6. L-Arginine => CO2 + Ammonia. L-Arginine + 2 H2O <=> L-Ornithine + CO2 + 2 Ammonia (R13308, EC 3.5.3.27). Catalysed by arginine dihydrolase: MMARE11_35300.

Ornithine biosynthesis, glutamate => ornithine (module M00028, complete in this genome)
1. L-Glutamate => N-Acetyl-L-glutamate. Acetyl-CoA + L-Glutamate <=> CoA + N-Acetyl-L-glutamate (R00259, EC 2.3.1.1). Catalysed by amino-acid N-acetyltransferase: MMARE11_18920; glutamate N-acetyltransferase / amino-acid N-acetyltransferase: argJ (MMARE11_23860); N-acetylglutamate synthase: MMARE11_06930.
2. N-Acetyl-L-glutamate => N-Acetyl-L-glutamate 5-phosphate. ATP + N-Acetyl-L-glutamate <=> ADP + N-Acetyl-L-glutamate 5-phosphate (R02649, EC 2.7.2.8). Catalysed by acetylglutamate kinase: argB (MMARE11_23870).
3. N-Acetyl-L-glutamate 5-phosphate => N-Acetyl-L-glutamate 5-semialdehyde. N-Acetyl-L-glutamate 5-semialdehyde + Orthophosphate + NADP+ <=> N-Acetyl-L-glutamate 5-phosphate + NADPH + H+ (R03443, EC 1.2.1.38). Catalysed by N-acetyl-gamma-glutamyl-phosphate reductase: argC (MMARE11_23850).
4. N-Acetyl-L-glutamate 5-semialdehyde => N-Acetylornithine. N-Acetylornithine + 2-Oxoglutarate <=> N-Acetyl-L-glutamate 5-semialdehyde + L-Glutamate (R02283, EC 2.6.1.11). Catalysed by acetylornithine/N-succinyldiaminopimelate aminotransferase: argD (MMARE11_23880).
5. N-Acetylornithine <=> L-Ornithine. N-Acetylornithine + L-Glutamate <=> L-Ornithine + N-Acetyl-L-glutamate (R02282, EC 2.3.1.35). Catalysed by glutamate N-acetyltransferase / amino-acid N-acetyltransferase: argJ.

Further reactions
* L-Glutamate <=> Ammonia. L-Glutamate + NAD+ + H2O <=> 2-Oxoglutarate + Ammonia + NADH + H+ (R00243, EC 1.4.1.2). Catalysed by glutamate dehydrogenase: gdh (MMARE11_37120).
* L-Arginine <=> L-Citrulline. L-Arginine + H2O <=> L-Citrulline + Ammonia (R00552, EC 3.5.3.6). Catalysed by arginine deiminase: arcA (MMARE11_43060).
* L-Glutamine => Ammonia. L-Glutamine + H2O <=> L-Glutamate + Ammonia (R00256, EC 3.5.1.2, 6.3.5.5). Catalysed by glutaminase: glsA (MMARE11_14610); carbamoyl-phosphate synthase large subunit: carB; carbamoyl-phosphate synthase small subunit: carA; phosphoribosylformylglycinamidine synthase subunit PurQ / glutaminase: purQ (MMARE11_47070).
* Urea-1-carboxylate => CO2. Urea-1-carboxylate + H2O <=> 2 CO2 + 2 Ammonia (R00005, EC 3.5.1.54). Catalysed by allophanate hydrolase: MMARE11_34480.
* Urea => Ammonia + HCO3-. Urea + 2 H2O <=> HCO3- + 2 Ammonia (R13420, EC 3.5.1.5). Catalysed by urease subunit alpha: ureC (MMARE11_26450); urease subunit beta: ureB (MMARE11_26440); urease subunit gamma: ureA (MMARE11_26430).
* 2-Oxoglutarate => L-Glutamate. L-Alanine + 2-Oxoglutarate <=> Pyruvate + L-Glutamate (R00258, EC 2.6.1.2). Catalysed by alanine-synthesizing transaminase: MMARE11_05680.

Compounds on the reference map, across all species
CO2; Ammonia; L-Glutamate; 2-Oxoglutarate; L-Aspartate; L-Arginine; L-Glutamine; L-Ornithine; Urea; Fumarate; Carbamoyl phosphate; HCO3-; L-Citrulline; N-Acetylornithine; N-Acetyl-L-glutamate; Urea-1-carboxylate; N-Acetyl-L-glutamate 5-semialdehyde; N-(L-Arginino)succinate; N-Acetyl-L-glutamate 5-phosphate; N-Acetyl-L-citrulline; LysW-L-glutamate; LysW-L-glutamyl 5-phosphate; LysW-L-glutamate 5-semialdehyde; LysW-L-ornithine

Modules complete in this genome
* Ornithine biosynthesis, glutamate => ornithine (M00028)
* Arginine biosynthesis, ornithine => arginine (M00844)
* Ornithine-ammonia cycle (M00978)

Related pathways
* Citrate cycle (TCA cycle); Pyrimidine metabolism; Alanine, aspartate and glutamate metabolism; Arginine and proline metabolism; D-Amino acid metabolism; Nitrogen metabolism
